Path2Models BMID000000141217: Novobiocin biosynthesis
Organism: Comamonas testosteroni (strain CNB-2)
2 reactions and 5 genes.
The model assigns no subsystems; reactions are grouped by the KEGG pathway of their KEGG reaction, so a group may be only a fragment of its pathway. Arrows are two-way because the pipeline did not curate directions.

- 2-oxoglutarate + L-tyrosine zwitterion ⇌ 3-(4-hydroxyphenyl)pyruvate + L-glutamate in the intracellular. L-tyrosine:2-oxoglutarate aminotransferase (EC 2.6.1.1, 2.6.1.5, 2.6.1.57, 2.6.1.9), encoded by CtCNB1_0172 or CtCNB1_0717 or CtCNB1_1851 or CtCNB1_2736.
- prephenate + NAD(+) ⇌ NADH(2-) + CO(2) + 3-(4-hydroxyphenyl)pyruvate in the intracellular. Prephenate:NAD+ oxidoreductase(decarboxylating) (EC 1.3.1.12, 1.3.1.43, 1.3.1.52), encoded by CtCNB1_1428.